One subsystem of GCA_000011065.1 (dienerlab/2026_strain_course), a genome-scale metabolic model of an organism or community that the file does not name: 4 reactions and 1 gene.

1. AMP:diphosphate phospho-D-ribosyltransferase, EC 2.4.2.7
   PRPP + Adenine -> H+ + AMP + PPi  (cytosol)
   Genes: AE015928_1_3350
   KEGG R00190; MetaNetX MNXR95482

2. GMP:diphosphate 5-phospho-alpha-D-ribosyltransferase, EC 2.4.2.22
   PRPP + Guanine -> H+ + PPi + GMP  (cytosol)
   Genes: AE015928_1_3350
   KEGG R01229; MetaNetX MNXR100409

3. 1-(5'-Phosphoribosyl)-5-amino-4-imidazolecarboxamide:pyrophosphate phosphoribosyltransferase, EC 2.4.2.7
   PRPP + 5-Amino-4-imidazolecarboxyamide -> H+ + PPi + AICAR  (cytosol)
   Genes: AE015928_1_3350
   KEGG R04378; MetaNetX MNXR95483

4. adenine phosphoribosyltransferase, EC 2.4.2.7
   H+ + PPi + AICAR <-> PRPP + C04051  (cytosol)
   Genes: AE015928_1_3350
   KEGG R04378; MetaNetX MNXR95483

Subsystem: glyphosate degradation III